A KEGG organism pathway
Organism: Methanobacterium sp. MB1 (Prokaryotes > Archaea > Methanobacteriota > Methanobacterium)
Genes are placed on KEGG's reference pathway by orthology. The organism may not use every step.

[Reaction sequence 1]
(1) GTP => (8S)-3',8-Cyclo-7,8-dihydroguanosine 5'-triphosphate. GTP + S-Adenosyl-L-methionine + Reduced acceptor <=> (8S)-3',8-Cyclo-7,8-dihydroguanosine 5'-triphosphate + 5'-Deoxyadenosine + L-Methionine + Acceptor (R09394, EC 4.1.99.22). Catalysed by GTP 3',8-cyclase: moaA (MBMB1_0107).
(2) (8S)-3',8-Cyclo-7,8-dihydroguanosine 5'-triphosphate => Precursor Z. (8S)-3',8-Cyclo-7,8-dihydroguanosine 5'-triphosphate + H2O <=> Precursor Z + Diphosphate (R11372, EC 4.6.1.17). Catalysed by cyclic pyranopterin monophosphate synthase: moaC (MBMB1_0725).
(3) Precursor Z => Molybdopterin. Precursor Z + 2 Thiocarboxy-[sulfur-carrier protein] <=> Molybdopterin + 2 Sulfur-carrier protein (R09395, EC 2.8.1.12). Catalysed by molybdopterin synthase catalytic subunit: MBMB1_0917.
(4) Molybdopterin => Adenylated molybdopterin. ATP + Molybdopterin <=> Diphosphate + Adenylated molybdopterin (R09726, EC 2.7.7.75). Catalysed by molybdopterin adenylyltransferase: MBMB1_1294.
(5) Adenylated molybdopterin => Molybdoenzyme molybdenum cofactor. Adenylated molybdopterin + Molybdate <=> Molybdoenzyme molybdenum cofactor + AMP + H2O (R09735, EC 2.10.1.1). Catalysed by molybdopterin molybdotransferase: MBMB1_0332, MBMB1_1974.

[Further reactions]
- 7,8-Dihydroneopterin => 6-(Hydroxymethyl)-7,8-dihydropterin. 7,8-Dihydroneopterin <=> Glycolaldehyde + 6-(Hydroxymethyl)-7,8-dihydropterin (R03504, EC 4.1.2.25). Catalysed by dihydroneopterin aldolase: MBMB1_0213.
- 6-(Hydroxymethyl)-7,8-dihydropterin => 6-Hydroxymethyl-7,8-dihydropterin diphosphate. ATP + 6-(Hydroxymethyl)-7,8-dihydropterin <=> AMP + 6-Hydroxymethyl-7,8-dihydropterin diphosphate (R03503, EC 2.7.6.3). Catalysed by 2-amino-4-hydroxy-6-hydroxymethyldihydropteridine diphosphokinase: mptE (MBMB1_1467).
- 7,8-Dihydroneopterin 3'-triphosphate => 6-Carboxy-5,6,7,8-tetrahydropterin. 7,8-Dihydroneopterin 3'-triphosphate + H2O <=> 6-Carboxy-5,6,7,8-tetrahydropterin + Acetaldehyde + Triphosphate (R09959, EC 4.1.2.50). Catalysed by 6-pyruvoyltetrahydropterin/6-carboxytetrahydropterin synthase: queD (MBMB1_1783).
- 6-Carboxy-5,6,7,8-tetrahydropterin => 7-Carboxy-7-carbaguanine. 6-Carboxy-5,6,7,8-tetrahydropterin <=> 7-Carboxy-7-carbaguanine + Ammonia (R10002, EC 4.3.99.3). Catalysed by 7-carboxy-7-deazaguanine synthase: MBMB1_1782.
- 7-Carboxy-7-carbaguanine => 7-Cyano-7-carbaguanine. 2 ATP + Ammonia + 7-Carboxy-7-carbaguanine <=> 2 AMP + 2 Diphosphate + 7-Cyano-7-carbaguanine (R09978, EC 6.3.4.20). Catalysed by 7-cyano-7-deazaguanine synthase: queC (MBMB1_1637).
- 7,8-Dihydroneopterin 3'-triphosphate => 6-Pyruvoyltetrahydropterin. 7,8-Dihydroneopterin 3'-triphosphate <=> 6-Pyruvoyltetrahydropterin + Triphosphate (R04286, EC 4.2.3.12). Catalysed by 6-pyruvoyltetrahydropterin/6-carboxytetrahydropterin synthase: queD.
- GTP => 7,8-Dihydroneopterin 2',3'-cyclic phosphate. GTP + H2O <=> 7,8-Dihydroneopterin 2',3'-cyclic phosphate + Formate + Diphosphate (R10348, EC 3.5.4.39). Catalysed by GTP cyclohydrolase IV: mptA (MBMB1_1719).
- 4-(beta-D-Ribofuranosyl)aniline 5'-phosphate + 6-Hydroxymethyl-7,8-dihydropterin diphosphate => N-[(7,8-Dihydropterin-6-yl)methyl]-4-(beta-D-ribofuranosyl)aniline 5'-phosphate. 6-Hydroxymethyl-7,8-dihydropterin diphosphate + 4-(beta-D-Ribofuranosyl)aniline 5'-phosphate <=> N-[(7,8-Dihydropterin-6-yl)methyl]-4-(beta-D-ribofuranosyl)aniline 5'-phosphate + Diphosphate (R10339, EC 2.5.1.105). Catalysed by 7,8-dihydropterin-6-yl-methyl-4-(beta-D-ribofuranosyl)aminobenzene 5'-phosphate synthase: MBMB1_0309.
- Molybdoenzyme molybdenum cofactor => Guanylyl molybdenum cofactor. Molybdoenzyme molybdenum cofactor + GTP <=> Guanylyl molybdenum cofactor + Diphosphate (R11581, EC 2.7.7.77). Catalysed by molybdenum cofactor guanylyltransferase: MBMB1_0923.
- 7,8-Dihydromethanopterin => 5,6,7,8-Tetrahydromethanopterin. 5,6,7,8-Tetrahydromethanopterin + Acceptor <=> 7,8-Dihydromethanopterin + Reduced acceptor (R10802, EC 1.5.99.15). Catalysed by dihydromethanopterin reductase (acceptor): MBMB1_1960.
- 5-Phospho-alpha-D-ribose 1-diphosphate + 4-Hydroxybenzoate => 4-(beta-D-Ribofuranosyl)phenol 5'-phosphate. 5-Phospho-alpha-D-ribose 1-diphosphate + 4-Hydroxybenzoate <=> 4-(beta-D-Ribofuranosyl)phenol 5'-phosphate + CO2 + Diphosphate (R11102, EC 2.4.2.54). Catalysed by beta-ribofuranosylaminobenzene 5'-phosphate synthase: MBMB1_0695.

[Compounds on the reference map, across all species]
GTP; Tetrahydrofolate; 5-Phospho-alpha-D-ribose 1-diphosphate; 4-Hydroxybenzoate; Chorismate; Glycolaldehyde; Dihydrobiopterin; Tetrahydrobiopterin; Dihydrofolate; Folate; 4-Aminobenzoate; Sepiapterin; Dihydropteroate; 5,6,7,8-Tetrahydromethanopterin; 6-(Hydroxymethyl)-7,8-dihydropterin; 2,5-Diamino-6-(5-phospho-D-ribosylamino)pyrimidin-4(3H)-one; Pyrimidodiazepine; 7,8-Dihydrobiopterin; THF-polyglutamate; 6-Pyruvoyltetrahydropterin; 6-Lactoyl-5,6,7,8-tetrahydropterin; 6-Hydroxymethyl-7,8-dihydropterin diphosphate; 7,8-Dihydroneopterin; 7,8-Dihydroneopterin 3'-triphosphate; Formamidopyrimidine nucleoside triphosphate; 2,5-Diaminopyrimidine nucleoside triphosphate; Molybdopterin; Dihydroneopterin phosphate; Neopterin; 7,8-Dihydromethanopterin; 2,5-Diamino-6-(5'-triphosphoryl-3',4'-trihydroxy-2'-oxopentyl)-amino-4-oxopyrimidine; Biopterin; THF-L-glutamate; 4-Amino-4-deoxychorismate; 4a-Hydroxytetrahydrobiopterin; 7-Cyano-7-carbaguanine; 7-Aminomethyl-7-carbaguanine; Molybdoenzyme molybdenum cofactor; Precursor Z; Tetrahydrosarcinapterin; Adenylated molybdopterin; Guanylyl molybdenum cofactor; 6-Carboxy-5,6,7,8-tetrahydropterin; 7-Carboxy-7-carbaguanine; L-threo-Tetrahydrobiopterin; 4-(beta-D-Ribofuranosyl)aniline 5'-phosphate; N-[(7,8-Dihydropterin-6-yl)methyl]-4-(beta-D-ribofuranosyl)aniline 5'-phosphate; 7,8-Dihydroneopterin 2'-phosphate; 7,8-Dihydroneopterin 2',3'-cyclic phosphate; 5,6,7,8-Tetrahydromonapterin; 7,8-Dihydromonapterin; 7,8-Dihydroxanthopterin; 7,8-Dihydromonapterin 3'-triphosphate; 4-(beta-D-Ribofuranosyl)phenol 5'-phosphate; (8S)-3',8-Cyclo-7,8-dihydroguanosine 5'-triphosphate; Cytidylyl molybdenum cofactor; Thio-molybdenum cofactor; 6-(1'-Hydroxy-2'-oxopropyl)-tetrahydropterin

Name of this pathway: Folate biosynthesis - Methanobacterium sp. MB1
KEGG pathway meth00790
Class: Metabolism > Metabolism of cofactors and vitamins

[Modules complete in this genome]
- Molybdenum cofactor biosynthesis, GTP => molybdenum cofactor (M00880)

[Related pathways]
- Purine metabolism; Benzoate degradation; Phenylalanine, tyrosine and tryptophan biosynthesis; One carbon pool by folate; Methane metabolism
